Pathway: Metabolic pathways - Mobiluncus curtisii (part 1 of 4)
KEGG pathway mcu01100
Organism: Mobiluncus curtisii (Prokaryotes > Bacteria > Actinomycetota > Mobiluncus)
The steps and any description are KEGG's general ones. This genome's genes are matched to them by orthology.
Class: Pathway map

Citrate cycle (TCA cycle, Krebs cycle) (module M00009, complete in this genome)
(1) Acetyl-CoA + Oxaloacetate <=> Citrate. Citrate + CoA <=> Acetyl-CoA + H2O + Oxaloacetate (R00351, EC 2.3.3.1). Catalysed by citrate synthase: gltA (HMPREF0573_10956).
(2) Citrate <=> Isocitrate. Citrate <=> cis-Aconitate + H2O (R01325, EC 4.2.1.3). Catalysed by aconitate hydratase: acnA (HMPREF0573_11770). Then: Isocitrate <=> cis-Aconitate + H2O (R01900, EC 4.2.1.3). Catalysed by aconitate hydratase: acnA. Alternatively: Citrate <=> Isocitrate (R01324, EC 4.2.1.3). Catalysed by aconitate hydratase: acnA.
(3) Isocitrate <=> 2-Oxoglutarate. Isocitrate + NADP+ <=> Oxalosuccinate + NADPH + H+ (R01899, EC 1.1.1.42). Catalysed by isocitrate dehydrogenase: HMPREF0573_10107. Then: Oxalosuccinate <=> 2-Oxoglutarate + CO2 (R00268, EC 1.1.1.42). Catalysed by isocitrate dehydrogenase: HMPREF0573_10107. Alternatively: Isocitrate + NADP+ <=> 2-Oxoglutarate + CO2 + NADPH + H+ (R00267, EC 1.1.1.42). Catalysed by isocitrate dehydrogenase: HMPREF0573_10107.
(4) 2-Oxoglutarate + Enzyme N6-(lipoyl)lysine => [Dihydrolipoyllysine-residue succinyltransferase] S-succinyldihydrolipoyllysine. 2-Oxoglutarate + Thiamin diphosphate <=> 3-Carboxy-1-hydroxypropyl-ThPP + CO2 (R00621, EC 1.2.4.2). Catalysed by multifunctional 2-oxoglutarate metabolism enzyme: sucA (HMPREF0573_10393). Then: 3-Carboxy-1-hydroxypropyl-ThPP + Enzyme N6-(lipoyl)lysine <=> [Dihydrolipoyllysine-residue succinyltransferase] S-succinyldihydrolipoyllysine + Thiamin diphosphate (R03316, EC 1.2.4.2). Catalysed by multifunctional 2-oxoglutarate metabolism enzyme: sucA. Alternatively: 2-Oxoglutarate + Enzyme N6-(lipoyl)lysine <=> [Dihydrolipoyllysine-residue succinyltransferase] S-succinyldihydrolipoyllysine + CO2 (R01700, EC 1.2.4.2). Catalysed by multifunctional 2-oxoglutarate metabolism enzyme: sucA.
(5) [Dihydrolipoyllysine-residue succinyltransferase] S-succinyldihydrolipoyllysine => Succinyl-CoA + Enzyme N6-(dihydrolipoyl)lysine. Succinyl-CoA + Enzyme N6-(dihydrolipoyl)lysine <=> CoA + [Dihydrolipoyllysine-residue succinyltransferase] S-succinyldihydrolipoyllysine (R02570, EC 2.3.1.61). Catalysed by multifunctional 2-oxoglutarate metabolism enzyme: sucA.
(6) Enzyme N6-(dihydrolipoyl)lysine <=> Enzyme N6-(lipoyl)lysine. Enzyme N6-(dihydrolipoyl)lysine + NAD+ <=> Enzyme N6-(lipoyl)lysine + NADH + H+ (R07618, EC 1.8.1.4). Catalysed by dihydrolipoyl dehydrogenase: lpdA (HMPREF0573_11606).
(7) Succinyl-CoA <=> Succinate. ATP + Succinate + CoA <=> ADP + Orthophosphate + Succinyl-CoA (R00405, EC 6.2.1.5). Catalysed by succinyl-CoA synthetase alpha subunit: HMPREF0573_10113; succinyl-CoA synthetase beta subunit: sucC (HMPREF0573_10114).
(8) Succinate <=> Fumarate. Quinone + Succinate <=> Hydroquinone + Fumarate (R02164, EC 1.3.5.1). Catalysed by succinate dehydrogenase flavoprotein subunit: sdhA (HMPREF0573_10282); succinate dehydrogenase iron-sulfur subunit: HMPREF0573_10281; succinate dehydrogenase cytochrome b subunit: sdhC (HMPREF0573_10283).
(9) Fumarate <=> (S)-Malate. (S)-Malate <=> Fumarate + H2O (R01082, EC 4.2.1.2). Catalysed by fumarate hydratase, class I: HMPREF0573_10229.
(10) (S)-Malate <=> Oxaloacetate. (S)-Malate + NAD+ <=> Oxaloacetate + NADH + H+ (R00342, EC 1.1.1.37). Catalysed by malate dehydrogenase: HMPREF0573_10269.

Valine/isoleucine biosynthesis, pyruvate => valine / 2-oxobutanoate => isoleucine (module M00019, complete in this genome)
(1) Pyruvate <=> (S)-2-Acetolactate. (S)-2-Acetolactate + CO2 <=> 2 Pyruvate (R00226, EC 2.2.1.6). Catalysed by acetolactate synthase I/II/III large subunit: ilvB (HMPREF0573_11478); acetolactate synthase I/III small subunit: ilvN (HMPREF0573_11479).
(2) (S)-2-Acetolactate <=> 3-Hydroxy-3-methyl-2-oxobutanoic acid (R05071, EC 1.1.1.86). Catalysed by ketol-acid reductoisomerase: ilvC (HMPREF0573_11480).
(3) 3-Hydroxy-3-methyl-2-oxobutanoic acid => (R)-2,3-Dihydroxy-3-methylbutanoate. (R)-2,3-Dihydroxy-3-methylbutanoate + NADP+ <=> 3-Hydroxy-3-methyl-2-oxobutanoic acid + NADPH + H+ (R04440, EC 1.1.1.86). Catalysed by ketol-acid reductoisomerase: ilvC.
  Alternative to steps 2-3: (S)-2-Acetolactate => (R)-2,3-Dihydroxy-3-methylbutanoate. (R)-2,3-Dihydroxy-3-methylbutanoate + NADP+ <=> (S)-2-Acetolactate + NADPH + H+ (R04439, EC 1.1.1.86). Catalysed by ketol-acid reductoisomerase: ilvC.
(4) (R)-2,3-Dihydroxy-3-methylbutanoate <=> 3-Methyl-2-oxobutanoic acid. (R)-2,3-Dihydroxy-3-methylbutanoate <=> 3-Methyl-2-oxobutanoic acid + H2O (R04441, EC 4.2.1.9). Catalysed by dihydroxy-acid dehydratase: ilvD (HMPREF0573_11178).
(5) 3-Methyl-2-oxobutanoic acid <=> L-Valine. L-Valine + 2-Oxoglutarate <=> 3-Methyl-2-oxobutanoic acid + L-Glutamate (R01214, EC 2.6.1.42). Catalysed by branched-chain amino acid aminotransferase: ilvE (HMPREF0573_11483).
(6) New starting compound: 2-Oxobutanoate <=> (S)-2-Aceto-2-hydroxybutanoate. Pyruvate + 2-Oxobutanoate <=> (S)-2-Aceto-2-hydroxybutanoate + CO2 (R08648, EC 2.2.1.6). Catalysed by acetolactate synthase I/II/III large subunit: ilvB; acetolactate synthase I/III small subunit: ilvN.
(7) (S)-2-Aceto-2-hydroxybutanoate <=> (R)-3-Hydroxy-3-methyl-2-oxopentanoate (R05069, EC 1.1.1.86). Catalysed by ketol-acid reductoisomerase: ilvC.
(8) (R)-3-Hydroxy-3-methyl-2-oxopentanoate => (R)-2,3-Dihydroxy-3-methylpentanoate. (R)-2,3-Dihydroxy-3-methylpentanoate + NADP+ <=> (R)-3-Hydroxy-3-methyl-2-oxopentanoate + NADPH + H+ (R05068, EC 1.1.1.86). Catalysed by ketol-acid reductoisomerase: ilvC.
(9) (R)-2,3-Dihydroxy-3-methylpentanoate <=> (S)-3-Methyl-2-oxopentanoic acid. (R)-2,3-Dihydroxy-3-methylpentanoate <=> (S)-3-Methyl-2-oxopentanoic acid + H2O (R05070, EC 4.2.1.9). Catalysed by dihydroxy-acid dehydratase: ilvD.
(10) (S)-3-Methyl-2-oxopentanoic acid <=> L-Isoleucine. L-Isoleucine + 2-Oxoglutarate <=> (S)-3-Methyl-2-oxopentanoic acid + L-Glutamate (R02199, EC 2.6.1.42). Catalysed by branched-chain amino acid aminotransferase: ilvE.

De novo purine biosynthesis, PRPP + glutamine => IMP (module M00048, complete in this genome)
(1) 5-Phospho-alpha-D-ribose 1-diphosphate + L-Glutamine <=> 5-Phosphoribosylamine. 5-Phosphoribosylamine + Diphosphate + L-Glutamate <=> L-Glutamine + 5-Phospho-alpha-D-ribose 1-diphosphate + H2O (R01072, EC 2.4.2.14). Catalysed by amidophosphoribosyltransferase: purF (HMPREF0573_10916).
(2) 5-Phosphoribosylamine <=> 5'-Phosphoribosylglycinamide. ATP + 5-Phosphoribosylamine + Glycine <=> ADP + Orthophosphate + 5'-Phosphoribosylglycinamide (R04144, EC 6.3.4.13). Catalysed by phosphoribosylamine---glycine ligase: purD (HMPREF0573_10852).
(3) 5'-Phosphoribosylglycinamide <=> 5'-Phosphoribosyl-N-formylglycinamide. 10-Formyltetrahydrofolate + 5'-Phosphoribosylglycinamide <=> Tetrahydrofolate + 5'-Phosphoribosyl-N-formylglycinamide (R04325, EC 2.1.2.2). Catalysed by phosphoribosylglycinamide formyltransferase 1: purN (HMPREF0573_10111). Alternatively: Formate + ATP + 5'-Phosphoribosylglycinamide <=> ADP + Orthophosphate + 5'-Phosphoribosyl-N-formylglycinamide (R06974, EC 6.3.1.21). Catalysed by phosphoribosylglycinamide formyltransferase 2: HMPREF0573_11304.
(4) 5'-Phosphoribosyl-N-formylglycinamide <=> 2-(Formamido)-N1-(5'-phosphoribosyl)acetamidine. ATP + 5'-Phosphoribosyl-N-formylglycinamide + L-Glutamine + H2O <=> ADP + Orthophosphate + 2-(Formamido)-N1-(5'-phosphoribosyl)acetamidine + L-Glutamate (R04463, EC 6.3.5.3). Catalysed by phosphoribosylformylglycinamidine synthase subunit PurS: purS (HMPREF0573_10896); phosphoribosylformylglycinamidine synthase subunit PurQ / glutaminase: purQ (HMPREF0573_10897); phosphoribosylformylglycinamidine synthase subunit PurL: purL (HMPREF0573_10898).
(5) 2-(Formamido)-N1-(5'-phosphoribosyl)acetamidine <=> Aminoimidazole ribotide. ATP + 2-(Formamido)-N1-(5'-phosphoribosyl)acetamidine <=> ADP + Orthophosphate + Aminoimidazole ribotide (R04208, EC 6.3.3.1). Catalysed by phosphoribosylformylglycinamidine cyclo-ligase: purM (HMPREF0573_10917).
(6) Aminoimidazole ribotide <=> 5-Carboxyamino-1-(5-phospho-D-ribosyl)imidazole. ATP + Aminoimidazole ribotide + HCO3- <=> ADP + Orthophosphate + 5-Carboxyamino-1-(5-phospho-D-ribosyl)imidazole (R07404, EC 6.3.4.18). Catalysed by 5-(carboxyamino)imidazole ribonucleotide synthase: purK (HMPREF0573_11036).
(7) 5-Carboxyamino-1-(5-phospho-D-ribosyl)imidazole <=> 1-(5-Phospho-D-ribosyl)-5-amino-4-imidazolecarboxylate (R07405, EC 5.4.99.18). Catalysed by 5-(carboxyamino)imidazole ribonucleotide mutase: purE (HMPREF0573_11037).
(8) 1-(5-Phospho-D-ribosyl)-5-amino-4-imidazolecarboxylate <=> 1-(5'-Phosphoribosyl)-5-amino-4-(N-succinocarboxamide)-imidazole. Reaction R04591. No gene is listed for this step.
(9) 1-(5'-Phosphoribosyl)-5-amino-4-(N-succinocarboxamide)-imidazole <=> 1-(5'-Phosphoribosyl)-5-amino-4-imidazolecarboxamide. 1-(5'-Phosphoribosyl)-5-amino-4-(N-succinocarboxamide)-imidazole <=> Fumarate + 1-(5'-Phosphoribosyl)-5-amino-4-imidazolecarboxamide (R04559, EC 4.3.2.2). Catalysed by adenylosuccinate lyase: HMPREF0573_10735.
(10) 1-(5'-Phosphoribosyl)-5-amino-4-imidazolecarboxamide <=> 1-(5'-Phosphoribosyl)-5-formamido-4-imidazolecarboxamide. 10-Formyltetrahydrofolate + 1-(5'-Phosphoribosyl)-5-amino-4-imidazolecarboxamide <=> Tetrahydrofolate + 1-(5'-Phosphoribosyl)-5-formamido-4-imidazolecarboxamide (R04560, EC 2.1.2.3). Catalysed by phosphoribosylaminoimidazolecarboxamide formyltransferase / IMP cyclohydrolase: HMPREF0573_10110.
(11) 1-(5'-Phosphoribosyl)-5-formamido-4-imidazolecarboxamide <=> IMP. IMP + H2O <=> 1-(5'-Phosphoribosyl)-5-formamido-4-imidazolecarboxamide (R01127, EC 3.5.4.10). Catalysed by phosphoribosylaminoimidazolecarboxamide formyltransferase / IMP cyclohydrolase: HMPREF0573_10110.

Glycolysis (Embden-Meyerhof pathway), glucose => pyruvate (module M00001, complete in this genome)
(1) alpha-D-Glucose <=> alpha-D-Glucose 6-phosphate. ATP + alpha-D-Glucose <=> ADP + alpha-D-Glucose 6-phosphate (R01786, EC 2.7.1.2). Catalysed by glucokinase: HMPREF0573_10965. Alternatively: Polyphosphate + alpha-D-Glucose <=> Polyphosphate + alpha-D-Glucose 6-phosphate (R02189, EC 2.7.1.63). Catalysed by polyphosphate glucokinase: HMPREF0573_10038.
(2) alpha-D-Glucose 6-phosphate <=> D-Fructose 6-phosphate (R13199, EC 5.3.1.9). Catalysed by glucose-6-phosphate isomerase: pgi (HMPREF0573_10270).
(3) D-Fructose 6-phosphate <=> D-Fructose 1,6-bisphosphate. ATP + D-Fructose 6-phosphate <=> ADP + D-Fructose 1,6-bisphosphate (R00756, EC 2.7.1.11). Catalysed by 6-phosphofructokinase 1: HMPREF0573_10271.
(4) D-Fructose 1,6-bisphosphate <=> Glycerone phosphate + D-Glyceraldehyde 3-phosphate (R01068, EC 4.1.2.13). Catalysed by fructose-bisphosphate aldolase, class II: fbaA (HMPREF0573_10534), HMPREF0573_10963.
(5) Glycerone phosphate <=> D-Glyceraldehyde 3-phosphate. D-Glyceraldehyde 3-phosphate <=> Glycerone phosphate (R01015, EC 5.3.1.1). Catalysed by triosephosphate isomerase (TIM): tpiA (HMPREF0573_11610).
(6) D-Glyceraldehyde 3-phosphate <=> 3-Phospho-D-glyceroyl phosphate. D-Glyceraldehyde 3-phosphate + Orthophosphate + NAD+ <=> 3-Phospho-D-glyceroyl phosphate + NADH + H+ (R01061, EC 1.2.1.12). Catalysed by glyceraldehyde 3-phosphate dehydrogenase (phosphorylating): gap (HMPREF0573_11608).
(7) 3-Phospho-D-glyceroyl phosphate <=> 3-Phospho-D-glycerate. ATP + 3-Phospho-D-glycerate <=> ADP + 3-Phospho-D-glyceroyl phosphate (R01512, EC 2.7.2.3). Catalysed by phosphoglycerate kinase: pgk (HMPREF0573_11609).
(8) 3-Phospho-D-glycerate <=> 2-Phospho-D-glycerate. 2-Phospho-D-glycerate <=> 3-Phospho-D-glycerate (R01518, EC 5.4.2.11). Catalysed by 2,3-bisphosphoglycerate-dependent phosphoglycerate mutase: HMPREF0573_10820.
(9) 2-Phospho-D-glycerate <=> Phosphoenolpyruvate. 2-Phospho-D-glycerate <=> Phosphoenolpyruvate + H2O (R00658, EC 4.2.1.11). Catalysed by enolase 1/2/3: eno (HMPREF0573_10452).
(10) Phosphoenolpyruvate <=> Pyruvate. ATP + Pyruvate <=> ADP + Phosphoenolpyruvate (R00200, EC 2.7.1.40). Catalysed by pyruvate kinase: pyk (HMPREF0573_10628).

Histidine biosynthesis, PRPP => histidine (module M00026, complete in this genome)
(1) 5-Phospho-alpha-D-ribose 1-diphosphate <=> 1-(5-Phospho-D-ribosyl)-ATP. 1-(5-Phospho-D-ribosyl)-ATP + Diphosphate <=> ATP + 5-Phospho-alpha-D-ribose 1-diphosphate (R01071, EC 2.4.2.17). Catalysed by ATP phosphoribosyltransferase: hisG (HMPREF0573_11698).
(2) 1-(5-Phospho-D-ribosyl)-ATP <=> Phosphoribosyl-AMP. 1-(5-Phospho-D-ribosyl)-ATP + H2O <=> Phosphoribosyl-AMP + Diphosphate (R04035, EC 3.6.1.31). Catalysed by phosphoribosyl-ATP pyrophosphohydrolase: hisE (HMPREF0573_11699).
(3) Phosphoribosyl-AMP <=> 5-(5-Phospho-D-ribosylaminoformimino)-1-(5-phosphoribosyl)-imidazole-4-carboxamide. Phosphoribosyl-AMP + H2O <=> 5-(5-Phospho-D-ribosylaminoformimino)-1-(5-phosphoribosyl)-imidazole-4-carboxamide (R04037, EC 3.5.4.19). Catalysed by phosphoribosyl-AMP cyclohydrolase: hisI (HMPREF0573_11660).
(4) 5-(5-Phospho-D-ribosylaminoformimino)-1-(5-phosphoribosyl)-imidazole-4-carboxamide <=> N-(5'-Phospho-D-1'-ribulosylformimino)-5-amino-1-(5''-phospho-D-ribosyl)-4-imidazolecarboxamide (R04640, EC 5.3.1.16). Catalysed by phosphoribosyl isomerase A: HMPREF0573_11848.
(5) N-(5'-Phospho-D-1'-ribulosylformimino)-5-amino-1-(5''-phospho-D-ribosyl)-4-imidazolecarboxamide <=> D-erythro-1-(Imidazol-4-yl)glycerol 3-phosphate. N-(5'-Phospho-D-1'-ribulosylformimino)-5-amino-1-(5''-phospho-D-ribosyl)-4-imidazolecarboxamide + L-Glutamine <=> D-erythro-1-(Imidazol-4-yl)glycerol 3-phosphate + 1-(5'-Phosphoribosyl)-5-amino-4-imidazolecarboxamide + L-Glutamate (R04558, EC 4.3.2.10). Catalysed by imidazole glycerol-phosphate synthase subunit HisF: hisF (HMPREF0573_11659); imidazole glycerol-phosphate synthase subunit HisH: hisH (HMPREF0573_11849).
(6) D-erythro-1-(Imidazol-4-yl)glycerol 3-phosphate <=> 3-(Imidazol-4-yl)-2-oxopropyl phosphate. D-erythro-1-(Imidazol-4-yl)glycerol 3-phosphate <=> 3-(Imidazol-4-yl)-2-oxopropyl phosphate + H2O (R03457, EC 4.2.1.19). Catalysed by imidazoleglycerol-phosphate dehydratase: hisB (HMPREF0573_11851).
(7) 3-(Imidazol-4-yl)-2-oxopropyl phosphate <=> L-Histidinol phosphate. L-Histidinol phosphate + 2-Oxoglutarate <=> 3-(Imidazol-4-yl)-2-oxopropyl phosphate + L-Glutamate (R03243, EC 2.6.1.9). Catalysed by histidinol-phosphate aminotransferase: hisC (HMPREF0573_11852).
(8) L-Histidinol phosphate <=> L-Histidinol. L-Histidinol phosphate + H2O <=> L-Histidinol + Orthophosphate (R03013, EC 3.1.3.15). Catalysed by histidinol-phosphatase: hisN (HMPREF0573_10396).
(9) L-Histidinol <=> L-Histidinal. L-Histidinol + NAD+ <=> L-Histidinal + NADH + H+ (R03012, EC 1.1.1.23). Catalysed by histidinol dehydrogenase: hisD (HMPREF0573_11853).
(10) L-Histidinal <=> L-Histidine. L-Histidinal + H2O + NAD+ <=> L-Histidine + NADH + H+ (R01163, EC 1.1.1.23). Catalysed by histidinol dehydrogenase: hisD.

Deoxyribonucleotide biosynthesis, ADP/GDP/CDP/UDP => dATP/dGTP/dCTP/dUTP (module M00053, complete in this genome)
(1) ADP <=> dADP. dADP + Thioredoxin disulfide + H2O <=> Thioredoxin + ADP (R02017, EC 1.17.4.1). Catalysed by ribonucleoside-diphosphate reductase alpha chain: HMPREF0573_10607; ribonucleoside-diphosphate reductase beta chain: HMPREF0573_10609.
(2) dADP <=> dATP. ATP + dADP <=> ADP + dATP (R01137, EC 2.7.4.6). Catalysed by nucleoside-diphosphate kinase: HMPREF0573_10182.
(3) New starting compound: GDP <=> dGDP. dGDP + Thioredoxin disulfide + H2O <=> GDP + Thioredoxin (R02019, EC 1.17.4.1). Catalysed by ribonucleoside-diphosphate reductase alpha chain: HMPREF0573_10607; ribonucleoside-diphosphate reductase beta chain: HMPREF0573_10609.
(4) dGDP <=> dGTP. ATP + dGDP <=> ADP + dGTP (R01857, EC 2.7.4.6). Catalysed by nucleoside-diphosphate kinase: HMPREF0573_10182.
(5) New starting compound: CDP <=> dCDP. dCDP + Thioredoxin disulfide + H2O <=> Thioredoxin + CDP (R02024, EC 1.17.4.1). Catalysed by ribonucleoside-diphosphate reductase alpha chain: HMPREF0573_10607; ribonucleoside-diphosphate reductase beta chain: HMPREF0573_10609.
(6) dCDP <=> dCTP. ATP + dCDP <=> ADP + dCTP (R02326, EC 2.7.4.6). Catalysed by nucleoside-diphosphate kinase: HMPREF0573_10182.
(7) New starting compound: UDP <=> dUDP. dUDP + Thioredoxin disulfide + H2O <=> Thioredoxin + UDP (R02018, EC 1.17.4.1). Catalysed by ribonucleoside-diphosphate reductase alpha chain: HMPREF0573_10607; ribonucleoside-diphosphate reductase beta chain: HMPREF0573_10609.
(8) dUDP <=> dUTP. ATP + dUDP <=> ADP + dUTP (R02331, EC 2.7.4.6). Catalysed by nucleoside-diphosphate kinase: HMPREF0573_10182.

UDP-MurNAc biosynthesis, Fru-6P => UDP-MurNAc (module M00995, complete in this genome)
(1) D-Fructose 6-phosphate <=> D-Glucosamine 6-phosphate. L-Glutamine + D-Fructose 6-phosphate <=> L-Glutamate + D-Glucosamine 6-phosphate (R00768, EC 2.6.1.16). Catalysed by glutamine---fructose-6-phosphate transaminase (isomerizing): glmS (HMPREF0573_10293).
(2) D-Glucosamine 6-phosphate <=> alpha-D-Glucosamine 1-phosphate. alpha-D-Glucosamine 1-phosphate <=> D-Glucosamine 6-phosphate (R02060, EC 5.4.2.10). Catalysed by phosphoglucosamine mutase: glmM (HMPREF0573_10294).
(3) alpha-D-Glucosamine 1-phosphate <=> N-Acetyl-alpha-D-glucosamine 1-phosphate. Acetyl-CoA + alpha-D-Glucosamine 1-phosphate <=> CoA + N-Acetyl-alpha-D-glucosamine 1-phosphate (R05332, EC 2.3.1.157). Catalysed by bifunctional UDP-N-acetylglucosamine pyrophosphorylase / glucosamine-1-phosphate N-acetyltransferase: glmU (HMPREF0573_10460).
(4) N-Acetyl-alpha-D-glucosamine 1-phosphate <=> UDP-N-acetyl-alpha-D-glucosamine. UTP + N-Acetyl-alpha-D-glucosamine 1-phosphate <=> Diphosphate + UDP-N-acetyl-alpha-D-glucosamine (R00416, EC 2.7.7.23). Catalysed by bifunctional UDP-N-acetylglucosamine pyrophosphorylase / glucosamine-1-phosphate N-acetyltransferase: glmU.
(5) UDP-N-acetyl-alpha-D-glucosamine <=> UDP-N-acetyl-3-(1-carboxyvinyl)-D-glucosamine. Phosphoenolpyruvate + UDP-N-acetyl-alpha-D-glucosamine <=> UDP-N-acetyl-3-(1-carboxyvinyl)-D-glucosamine + Orthophosphate (R00660, EC 2.5.1.7). Catalysed by UDP-N-acetylglucosamine 1-carboxyvinyltransferase: murA (HMPREF0573_11191).
(6) UDP-N-acetyl-3-(1-carboxyvinyl)-D-glucosamine <=> UDP-N-acetylmuramate. UDP-N-acetylmuramate + NAD+ <=> UDP-N-acetyl-3-(1-carboxyvinyl)-D-glucosamine + NADH + H+ (R03191, EC 1.3.1.98). Catalysed by UDP-N-acetylmuramate dehydrogenase: HMPREF0573_11012. Alternatively: UDP-N-acetylmuramate + NADP+ <=> UDP-N-acetyl-3-(1-carboxyvinyl)-D-glucosamine + NADPH + H+ (R03192, EC 1.3.1.98). Catalysed by UDP-N-acetylmuramate dehydrogenase: HMPREF0573_11012.

Threonine biosynthesis, aspartate => homoserine => threonine (module M00018, complete in this genome)
(1) L-Aspartate <=> 4-Phospho-L-aspartate. ATP + L-Aspartate <=> ADP + 4-Phospho-L-aspartate (R00480, EC 2.7.2.4). Catalysed by aspartate kinase: HMPREF0573_10651.
(2) 4-Phospho-L-aspartate <=> L-Aspartate 4-semialdehyde. L-Aspartate 4-semialdehyde + Orthophosphate + NADP+ <=> 4-Phospho-L-aspartate + NADPH + H+ (R02291, EC 1.2.1.11). Catalysed by aspartate-semialdehyde dehydrogenase: asd (HMPREF0573_10650).
(3) L-Aspartate 4-semialdehyde <=> L-Homoserine. L-Homoserine + NAD+ <=> L-Aspartate 4-semialdehyde + NADH + H+ (R01773, EC 1.1.1.3). Catalysed by homoserine dehydrogenase: HMPREF0573_10380. Alternatively: L-Homoserine + NADP+ <=> L-Aspartate 4-semialdehyde + NADPH + H+ (R01775, EC 1.1.1.3). Catalysed by homoserine dehydrogenase: HMPREF0573_10380.
(4) L-Homoserine <=> O-Phospho-L-homoserine. ATP + L-Homoserine <=> ADP + O-Phospho-L-homoserine (R01771, EC 2.7.1.39). Catalysed by homoserine kinase: thrB (HMPREF0573_10378).
(5) O-Phospho-L-homoserine <=> L-Threonine. O-Phospho-L-homoserine + H2O <=> L-Threonine + Orthophosphate (R01466, EC 4.2.3.1). Catalysed by threonine synthase: thrC (HMPREF0573_10379).

Ornithine biosynthesis, glutamate => ornithine (module M00028, complete in this genome)
(1) L-Glutamate <=> N-Acetyl-L-glutamate. Acetyl-CoA + L-Glutamate <=> CoA + N-Acetyl-L-glutamate (R00259, EC 2.3.1.1). Catalysed by glutamate N-acetyltransferase / amino-acid N-acetyltransferase: argJ (HMPREF0573_10026).
(2) N-Acetyl-L-glutamate <=> N-Acetyl-L-glutamate 5-phosphate. ATP + N-Acetyl-L-glutamate <=> ADP + N-Acetyl-L-glutamate 5-phosphate (R02649, EC 2.7.2.8). Catalysed by acetylglutamate kinase: argB (HMPREF0573_10025).
(3) N-Acetyl-L-glutamate 5-phosphate <=> N-Acetyl-L-glutamate 5-semialdehyde. N-Acetyl-L-glutamate 5-semialdehyde + Orthophosphate + NADP+ <=> N-Acetyl-L-glutamate 5-phosphate + NADPH + H+ (R03443, EC 1.2.1.38). Catalysed by N-acetyl-gamma-glutamyl-phosphate reductase: argC (HMPREF0573_10028).
(4) N-Acetyl-L-glutamate 5-semialdehyde <=> N-Acetylornithine. N-Acetylornithine + 2-Oxoglutarate <=> N-Acetyl-L-glutamate 5-semialdehyde + L-Glutamate (R02283, EC 2.6.1.11). Catalysed by acetylornithine/N-succinyldiaminopimelate aminotransferase: argD (HMPREF0573_10024).
(5) N-Acetylornithine <=> L-Ornithine. N-Acetylornithine + L-Glutamate <=> L-Ornithine + N-Acetyl-L-glutamate (R02282, EC 2.3.1.35). Catalysed by glutamate N-acetyltransferase / amino-acid N-acetyltransferase: argJ.

Guanine ribonucleotide biosynthesis, IMP => GDP,GTP (module M00050, complete in this genome)
(1) IMP <=> Xanthosine 5'-phosphate. IMP + NAD+ + H2O <=> Xanthosine 5'-phosphate + NADH + H+ (R01130, EC 1.1.1.205). Catalysed by IMP dehydrogenase: guaB (HMPREF0573_11530), HMPREF0573_11534.
(2) Xanthosine 5'-phosphate <=> GMP. ATP + Xanthosine 5'-phosphate + Ammonia <=> AMP + Diphosphate + GMP (R01230, EC 6.3.5.2). Catalysed by GMP synthase (glutamine-hydrolysing): guaA (HMPREF0573_10214). Alternatively: ATP + Xanthosine 5'-phosphate + L-Glutamine + H2O <=> AMP + Diphosphate + GMP + L-Glutamate (R01231, EC 6.3.5.2). Catalysed by GMP synthase (glutamine-hydrolysing): guaA.
(3) GMP <=> GDP. ATP + GMP <=> ADP + GDP (R00332, EC 2.7.4.8). Catalysed by guanylate kinase: gmk (HMPREF0573_11710).
(4) GDP <=> GTP. ATP + GDP <=> ADP + GTP (R00330, EC 2.7.4.6). Catalysed by nucleoside-diphosphate kinase: HMPREF0573_10182.

NAD biosynthesis, aspartate => quinolinate => NAD (module M00115, complete in this genome)
(1) L-Aspartate <=> Iminoaspartate. L-Aspartate + Oxygen <=> Iminoaspartate + Hydrogen peroxide (R00481, EC 1.4.3.16). Catalysed by L-aspartate oxidase: nadB (HMPREF0573_10520).
(2) Iminoaspartate <=> Quinolinate. Quinolinate + 2 H2O + Orthophosphate <=> Iminoaspartate + Glycerone phosphate (R04292, EC 2.5.1.72). Catalysed by quinolinate synthase: nadA (HMPREF0573_10521).
(3) Quinolinate <=> Nicotinate D-ribonucleotide. Nicotinate D-ribonucleotide + Diphosphate + CO2 <=> Quinolinate + 5-Phospho-alpha-D-ribose 1-diphosphate (R03348, EC 2.4.2.19). Catalysed by nicotinate-nucleotide pyrophosphorylase (carboxylating): nadC (HMPREF0573_10519).
(4) Nicotinate D-ribonucleotide <=> Deamino-NAD+. ATP + Nicotinate D-ribonucleotide <=> Diphosphate + Deamino-NAD+ (R03005, EC 2.7.7.18). Catalysed by nicotinate-nucleotide adenylyltransferase: nadD (HMPREF0573_11350).
(5) Deamino-NAD+ <=> NAD+. ATP + Deamino-NAD+ + L-Glutamine + H2O <=> AMP + Diphosphate + NAD+ + L-Glutamate (R00257, EC 6.3.5.1). Catalysed by NAD+ synthase (glutamine-hydrolysing): HMPREF0573_10902.

Coenzyme A biosynthesis, pantothenate => CoA (module M00120, complete in this genome)
(1) Pantothenate <=> D-4'-Phosphopantothenate. ATP + Pantothenate <=> ADP + D-4'-Phosphopantothenate (R03018, EC 2.7.1.33). Catalysed by type I pantothenate kinase: coaA (HMPREF0573_10291).
(2) D-4'-Phosphopantothenate <=> (R)-4'-Phosphopantothenoyl-L-cysteine. CTP + D-4'-Phosphopantothenate + L-Cysteine <=> CMP + Diphosphate + (R)-4'-Phosphopantothenoyl-L-cysteine (R04231, EC 6.3.2.5). Catalysed by phosphopantothenoylcysteine decarboxylase / phosphopantothenate---cysteine ligase: HMPREF0573_11707.
(3) (R)-4'-Phosphopantothenoyl-L-cysteine <=> Pantetheine 4'-phosphate. (R)-4'-Phosphopantothenoyl-L-cysteine <=> Pantetheine 4'-phosphate + CO2 (R03269, EC 4.1.1.36). Catalysed by phosphopantothenoylcysteine decarboxylase: HMPREF0573_11708; phosphopantothenoylcysteine decarboxylase / phosphopantothenate---cysteine ligase: HMPREF0573_11707.
(4) Pantetheine 4'-phosphate <=> Dephospho-CoA. ATP + Pantetheine 4'-phosphate <=> Diphosphate + Dephospho-CoA (R03035, EC 2.7.7.3). Catalysed by pantetheine-phosphate adenylyltransferase: coaD (HMPREF0573_11833).
(5) Dephospho-CoA <=> CoA. ATP + Dephospho-CoA <=> ADP + CoA (R00130, EC 2.7.1.24). Catalysed by dephospho-CoA kinase: coaE (HMPREF0573_11675).

Adenine ribonucleotide biosynthesis, IMP => ADP,ATP (module M00049, complete in this genome)
(1) IMP <=> N6-(1,2-Dicarboxyethyl)-AMP. GTP + IMP + L-Aspartate <=> GDP + Orthophosphate + N6-(1,2-Dicarboxyethyl)-AMP (R01135, EC 6.3.4.4). Catalysed by adenylosuccinate synthase: purA (HMPREF0573_10800).
(2) N6-(1,2-Dicarboxyethyl)-AMP <=> AMP. N6-(1,2-Dicarboxyethyl)-AMP <=> Fumarate + AMP (R01083, EC 4.3.2.2). Catalysed by adenylosuccinate lyase: HMPREF0573_10735.
(3) AMP <=> ADP. ATP + AMP <=> 2 ADP (R00127, EC 2.7.4.3). Catalysed by adenylate kinase: HMPREF0573_10317.
(4) ADP <=> ATP. ATP + NDP <=> ADP + Nucleoside triphosphate (R00331, EC 2.7.4.6). Catalysed by nucleoside-diphosphate kinase: HMPREF0573_10182.

UDP-Glc biosynthesis, Glc => UDP-Glc (module M00549, complete in this genome)
(1) alpha-D-Glucose <=> alpha-D-Glucose 6-phosphate. Reaction R01786 (HMPREF0573_10965), as in step 1 of module M00001. Alternatively: Reaction R02189 (HMPREF0573_10038), as in step 1 of module M00001.
(2) alpha-D-Glucose 6-phosphate <=> D-Glucose 1-phosphate. D-Glucose 1-phosphate <=> alpha-D-Glucose 6-phosphate (R00959, EC 5.4.2.2). Catalysed by phosphoglucomutase: pgm (HMPREF0573_10620).
(3) D-Glucose 1-phosphate <=> UDP-glucose. UTP + D-Glucose 1-phosphate <=> Diphosphate + UDP-glucose (R00289, EC 2.7.7.9). Catalysed by UTP--glucose-1-phosphate uridylyltransferase: HMPREF0573_10482.

Galactose degradation, Leloir pathway, galactose => alpha-D-glucose-1P (module M00632, complete in this genome)
(1) D-Galactose <=> alpha-D-Galactose (R10619, EC 5.1.3.3). Catalysed by aldose 1-epimerase: HMPREF0573_10962.
(2) alpha-D-Galactose <=> alpha-D-Galactose 1-phosphate. ATP + alpha-D-Galactose <=> ADP + alpha-D-Galactose 1-phosphate (R01092, EC 2.7.1.6). Catalysed by galactokinase: galK (HMPREF0573_10904).
(3) alpha-D-Galactose 1-phosphate + UDP-glucose <=> UDP-alpha-D-galactose + D-Glucose 1-phosphate. UDP-glucose + alpha-D-Galactose 1-phosphate <=> D-Glucose 1-phosphate + UDP-alpha-D-galactose (R00955, EC 2.7.7.12). Catalysed by UDPglucose--hexose-1-phosphate uridylyltransferase: galT (HMPREF0573_10903).
(4) UDP-alpha-D-galactose <=> UDP-glucose. UDP-glucose <=> UDP-alpha-D-galactose (R00291, EC 5.1.3.2). Catalysed by UDP-glucose 4-epimerase: galE (HMPREF0573_10655).

Leucine biosynthesis, 2-oxoisovalerate => 2-oxoisocaproate (module M00432, complete in this genome)
(1) 3-Methyl-2-oxobutanoic acid + Acetyl-CoA <=> alpha-Isopropylmalate. alpha-Isopropylmalate + CoA <=> Acetyl-CoA + 3-Methyl-2-oxobutanoic acid + H2O (R01213, EC 2.3.3.13). Catalysed by 2-isopropylmalate synthase: HMPREF0573_11487, leuA (HMPREF0573_11491).
(2) alpha-Isopropylmalate => (2R,3S)-3-Isopropylmalate. alpha-Isopropylmalate <=> 2-Isopropylmaleate + H2O (R03968, EC 4.2.1.33). Catalysed by 3-isopropylmalate/(R)-2-methylmalate dehydratase large subunit: leuC (HMPREF0573_11189); 3-isopropylmalate/(R)-2-methylmalate dehydratase small subunit: leuD (HMPREF0573_11190). Then: (2R,3S)-3-Isopropylmalate <=> 2-Isopropylmaleate + H2O (R04001, EC 4.2.1.33). Catalysed by 3-isopropylmalate/(R)-2-methylmalate dehydratase large subunit: leuC; 3-isopropylmalate/(R)-2-methylmalate dehydratase small subunit: leuD.
(3) (2R,3S)-3-Isopropylmalate <=> 4-Methyl-2-oxopentanoate. (2R,3S)-3-Isopropylmalate + NAD+ <=> (2S)-2-Isopropyl-3-oxosuccinate + NADH + H+ (R04426, EC 1.1.1.85). Catalysed by 3-isopropylmalate dehydrogenase: HMPREF0573_11482. Then: 4-Methyl-2-oxopentanoate + CO2 <=> (2S)-2-Isopropyl-3-oxosuccinate (R01652). Non-enzymatic.

Pyruvate oxidation, pyruvate => acetyl-CoA (module M00307, complete in this genome)
(1) Pyruvate + Thiamin diphosphate => 2-(alpha-Hydroxyethyl)thiamine diphosphate. Pyruvate + Thiamin diphosphate <=> 2-(alpha-Hydroxyethyl)thiamine diphosphate + CO2 (R00014, EC 2.2.1.6). Catalysed by acetolactate synthase I/II/III large subunit: ilvB; acetolactate synthase I/III small subunit: ilvN.
(2) 2-(alpha-Hydroxyethyl)thiamine diphosphate + Enzyme N6-(lipoyl)lysine => [Dihydrolipoyllysine-residue acetyltransferase] S-acetyldihydrolipoyllysine + Thiamin diphosphate. Reaction R03270. No gene is listed for this step.
(3) [Dihydrolipoyllysine-residue acetyltransferase] S-acetyldihydrolipoyllysine => Acetyl-CoA + Enzyme N6-(dihydrolipoyl)lysine. Reaction R02569. No gene is listed for this step.
  Alternative to steps 1-3: Pyruvate <=> Acetyl-CoA. Pyruvate + CoA + NAD+ <=> Acetyl-CoA + CO2 + NADH + H+ (R00209, EC 1.2.1.104). Catalysed by dihydrolipoyl dehydrogenase: lpdA. Alternatively: 2 Reduced ferredoxin + Acetyl-CoA + CO2 + 2 H+ <=> 2 Oxidized ferredoxin + Pyruvate + CoA (R01196, EC 1.2.7.1). Catalysed by pyruvate ferredoxin oxidoreductase alpha subunit: HMPREF0573_10719; pyruvate ferredoxin oxidoreductase beta subunit: HMPREF0573_10720; pyruvate ferredoxin oxidoreductase gamma subunit: HMPREF0573_10718; pyruvate-ferredoxin/flavodoxin oxidoreductase: HMPREF0573_11133. Alternatively: Pyruvate + CoA + Oxidized flavodoxin <=> Acetyl-CoA + CO2 + Reduced flavodoxin (R10866, EC 1.2.8.1). Catalysed by pyruvate-ferredoxin/flavodoxin oxidoreductase: HMPREF0573_11133.
(4) Enzyme N6-(dihydrolipoyl)lysine <=> Enzyme N6-(lipoyl)lysine. Reaction R07618 (lpdA), as in step 6 of module M00009.

dTDP-L-Rha biosynthesis, Glc-1P => dTDP-L-Rha (module M00793, complete in this genome)
(1) D-Glucose 1-phosphate <=> dTDP-glucose. dTTP + D-Glucose 1-phosphate <=> Diphosphate + dTDP-glucose (R02328, EC 2.7.7.24). Catalysed by glucose-1-phosphate thymidylyltransferase: rfbA (HMPREF0573_11076).
(2) dTDP-glucose <=> dTDP-4-oxo-6-deoxy-D-glucose. dTDP-glucose <=> dTDP-4-oxo-6-deoxy-D-glucose + H2O (R06513, EC 4.2.1.46). Catalysed by dTDP-glucose 4,6-dehydratase: rfbB (HMPREF0573_11067).
(3) dTDP-4-oxo-6-deoxy-D-glucose <=> dTDP-4-dehydro-beta-L-rhamnose (R06514, EC 5.1.3.13). Catalysed by dTDP-4-dehydrorhamnose 3,5-epimerase: rfbC (HMPREF0573_11060).
(4) dTDP-4-dehydro-beta-L-rhamnose <=> dTDP-L-rhamnose. dTDP-L-rhamnose + NADP+ <=> dTDP-4-dehydro-beta-L-rhamnose + NADPH + H+ (R02777, EC 1.1.1.133). Catalysed by dTDP-4-dehydrorhamnose reductase: rfbD (HMPREF0573_11075).

Lipoic acid biosynthesis, plants and bacteria, octanoyl-ACP => dihydrolipoyl-E2/H (module M00881, complete in this genome)
(1) Octanoyl-[acp] <=> [Lipoyl-carrier protein E2]-N6-octanoyl-L-lysine. Octanoyl-[acp] + Lipoyl-carrier protein E2 <=> [Lipoyl-carrier protein E2]-N6-octanoyl-L-lysine + Acyl-carrier protein (R12427, EC 2.3.1.181). Catalysed by lipoyl(octanoyl) transferase: lipB (HMPREF0573_10046).
(2) [Lipoyl-carrier protein E2]-N6-octanoyl-L-lysine <=> Enzyme N6-(dihydrolipoyl)lysine. [Lipoyl-carrier protein E2]-N6-octanoyl-L-lysine + [Fe-S] cluster scaffold protein carrying a [4Fe-4S]2+ cluster + 2 S-Adenosyl-L-methionine + 2 Reduced [2Fe-2S] ferredoxin + 8 H+ <=> Enzyme N6-(dihydrolipoyl)lysine + [Fe-S] cluster scaffold protein + 2 Hydrogen sulfide + 4 Fe2+ + 2 L-Methionine + 2 5'-Deoxyadenosine + 2 Oxidized [2Fe-2S] ferredoxin (R12423, EC 2.8.1.8). Catalysed by lipoyl synthase: lipA (HMPREF0573_10044).
(3) From the substrate of step 1: Octanoyl-[acp] <=> [Glycine cleavage system H]-N6-octanoyl-L-lysine. Octanoyl-[acp] + Glycine cleavage system H <=> [Glycine cleavage system H]-N6-octanoyl-L-lysine + Acyl-carrier protein (R12428, EC 2.3.1.181). Catalysed by lipoyl(octanoyl) transferase: lipB.
